Glyoxylate and dicarboxylate metabolism - Rossellomorea sp. DA94
KEGG pathway rod00630
Organism: Rossellomorea sp. DA94 (Prokaryotes > Bacteria > Bacilli > Rossellomorea)
Derived from the reference map by orthology, which does not show that the pathway is active here.
Only part of this genome's gene assignments is listed here.
Class: Metabolism > Carbohydrate metabolism

[Glyoxylate cycle (module M00012, complete in this genome)]
Step 1: Acetyl-CoA + Oxaloacetate <=> Citrate. Citrate + CoA <=> Acetyl-CoA + H2O + Oxaloacetate (R00351, EC 2.3.3.5). Catalysed by 2-methylcitrate synthase: citZ (P8596_17195).
Step 2: Citrate <=> cis-Aconitate. Citrate <=> cis-Aconitate + H2O (R01325, EC 4.2.1.3). Catalysed by aconitate hydratase A / 2-methylisocitrate dehydratase: acnA (P8596_12445).
Step 3: cis-Aconitate <=> Isocitrate. Isocitrate <=> cis-Aconitate + H2O (R01900, EC 4.2.1.3). Catalysed by aconitate hydratase A / 2-methylisocitrate dehydratase: acnA.
Step 4: Isocitrate => Glyoxylate. Isocitrate <=> Succinate + Glyoxylate (R00479, EC 4.1.3.1). Catalysed by isocitrate/methylisocitrate lyase: aceA (P8596_01880).
Step 5: Acetyl-CoA + Glyoxylate <=> (S)-Malate. (S)-Malate + CoA <=> Acetyl-CoA + H2O + Glyoxylate (R00472, EC 2.3.3.9). Catalysed by malate synthase: aceB (P8596_01875).
Step 6: (S)-Malate <=> Oxaloacetate. (S)-Malate + NAD+ <=> Oxaloacetate + NADH + H+ (R00342, EC 1.1.1.37). Catalysed by malate dehydrogenase: mdh (P8596_17185).

[Further reactions]
(2S)-Ethylmalonyl-CoA <=> (2R)-Ethylmalonyl-CoA (R09979, EC 5.1.99.1). Catalysed by methylmalonyl-CoA/ethylmalonyl-CoA epimerase: mce (P8596_15045).
(S)-Methylmalonyl-CoA => (R)-Methylmalonyl-CoA. (R)-Methylmalonyl-CoA <=> (S)-Methylmalonyl-CoA (R02765, EC 5.1.99.1). Catalysed by methylmalonyl-CoA/ethylmalonyl-CoA epimerase: mce.
Glycolate + Oxygen <=> Glyoxylate + Hydrogen peroxide (R00475, EC 1.1.3.15). Catalysed by glycolate dehydrogenase FAD-linked subunit: glcD (P8596_06430).
Glycine => L-Serine. 5,10-Methylenetetrahydrofolate + Glycine + H2O <=> Tetrahydrofolate + L-Serine (R00945, EC 2.1.2.1). Catalysed by glycine hydroxymethyltransferase: glyA (P8596_22880).
Glycine => Ammonia. Glycine + Tetrahydrofolate + NAD+ <=> 5,10-Methylenetetrahydrofolate + Ammonia + CO2 + NADH + H+ (R01221, EC 1.4.1.27). Catalysed by glycine cleavage system P protein (glycine dehydrogenase) subunit 1: gcvPA (P8596_15330); dihydrolipoyl dehydrogenase: lpdA (P8596_02380), lpdA (P8596_09245), lpdA (P8596_15120); glycine cleavage system T protein (aminomethyltransferase): gcvT (P8596_15335); glycine cleavage system H protein: gcvH (P8596_20305).
Formate <=> CO2. Formate + NAD+ <=> H+ + CO2 + NADH (R00519, EC 1.17.1.9). Catalysed by formate dehydrogenase major subunit: fdhF (P8596_18990).
Glycolaldehyde <=> Glycolate. Glycolaldehyde + NAD+ + H2O <=> Glycolate + NADH + H+ (R01333, EC 1.2.1.21). Catalysed by lactaldehyde dehydrogenase / glycolaldehyde dehydrogenase: aldA (P8596_02745).
Glycolate => Glyoxylate. Glycolate + Acceptor <=> Glyoxylate + Reduced acceptor (R00476, EC 1.1.99.14). Catalysed by glycolate dehydrogenase FAD-linked subunit: glcD.
L-Glutamate => L-Glutamine. ATP + L-Glutamate + Ammonia <=> ADP + Orthophosphate + L-Glutamine (R00253, EC 6.3.1.2). Catalysed by glutamine synthetase: glnA (P8596_10755).
L-Glutamine + 2-Oxoglutarate => L-Glutamate. 2 L-Glutamate + 2 Oxidized ferredoxin <=> L-Glutamine + 2-Oxoglutarate + 2 Reduced ferredoxin + 2 H+ (R00021, EC 1.4.7.1). Catalysed by glutamate synthase (ferredoxin): gltB (P8596_06505).

[Modules complete in this genome]
Glyoxylate cycle (M00012)
